One subsystem of 1408452.3 (emmamglass/ProbioticsAndWomensHealth), a genome-scale metabolic model of Mycobacterium genavense ATCC 51234: 16 reactions and 38 genes.
The model file names no subsystems; reactions are grouped by the subsystem or pathway that their identifiers have in BiGG, VMH, KEGG or MetaCyc, so a group may be only a fragment of its pathway.
The model names genes by KEGG entries, such as psuu:Psuf_091820. These are probably homologs, not this organism's own genes.

1. 2-Amino-3-carboxymuconate semialdehyde carboxy-lyase, EC 4.1.1.45
   2-Amino-3-carboxymuconate semialdehyde + H+ → 2-Aminomuconate semialdehyde + CO2  (cytosol)
   Genes: psuu:Psuf_091820 or rdi:CMV14_19440 or scb:SCAB_90581 or mcht:MCHIJ_22530 or actw:F7P10_16085 or mich:FJK98_12775 or nre:BES08_20325 or sld:T261_7860

2. Indole Acetamide Hydrolase, EC 3.5.1.4
   Indole-3-acetamide + H2O → Indoleacetate + NH3  (cytosol)
   Genes: lagg:B0E33_10030 or mfj:MFLOJ_16190 or mfj:MFLOJ_49270 or mfj:MFLOJ_53670 or grl:LPB144_02090

3. Indole-3-acetaldehyde:NAD+ oxidoreductase, EC 1.2.1.3
   Indoleacetaldehyde + H2O + NAD ⇌ NADH + 2 H+ + Indoleacetate  (cytosol)
   Genes: mfj:MFLOJ_04780 or mfj:MFLOJ_30930 or mfj:MFLOJ_22450 or mfj:MFLOJ_48630 or mao:MAP4_1485 or mfj:MFLOJ_41840 or mav:MAV_1275 or mhas:MHAS_03062 or mva:Mvan_0904 or mit:OCO_17100 or mfj:MFLOJ_32720 or mfj:MFLOJ_32170

4. Indolepyruvate Decarboxylase, EC 4.1.1.43, 4.1.1.74
   Indolepyruvate + H+ ⇌ CO2 + Indoleacetaldehyde  (cytosol)
   Genes: eam:EAMY_2469

5. Arylformamidase, EC 3.5.1.9
   N-Formylkynurenine + H2O ⇌ L-Kynurenine + Formate + H+  (cytosol)
   Genes: boj:CBF45_12455 or mpg:Theba_1320 or achb:DVB37_23440

6. Aryl-formylamine amidohydrolase, EC 3.5.1.9
   5-Hydroxy-N-formylkynurenine + H2O ⇌ 5-Hydroxykynurenine + Formate + H+  (cytosol)
   Genes: boj:CBF45_12455 or mpg:Theba_1320 or achb:DVB37_23440

7. N-Formylanthranilate amidohydrolase, EC 3.5.1.9
   Formylanthranilate + H2O ⇌ Formate + H+ + Anthranilate  (cytosol)
   Genes: boj:CBF45_12455 or mpg:Theba_1320 or achb:DVB37_23440

8. L-Kynurenine,NADPH:oxygen oxidoreductase (3-hydroxylating), EC 1.14.13.9
   NADPH + O2 + H+ + L-Kynurenine → 3-Hydroxy-L-kynurenine + H2O + NADP  (cytosol)
   Genes: saq:Sare_4893

9. 2-Aminomuconate Aminohydrolase, EC 3.5.99.5
   o-Aminomuconate + H2O → 4-Oxalocrotonate + NH3  (cytosol)
   Genes: sufl:FIL70_14010

10. Hydorogen-peroxide:hydrogen-peroxide oxidoreductase, EC 1.11.1.21, 1.11.1.6
   2 3-Hydroxyanthranilate + 4 O2 → 2 O2- + Cinnavalininate + 2 H2O2 + 2 H+  (cytosol)
   Genes: mfj:MFLOJ_13440 or mfj:MFLOJ_04280 or rsa:RSal33209_0845 or nfa:NFA_27070 or mfj:MFLOJ_39030

11. 2-Oxoadipate Dehydrogenase Complex, EC 1.2.4.2, 1.8.1.4, 2.3.1.61
   NAD + CoA + 2-Oxoadipate ⇌ NADH + CO2 + Glutaryl-CoA  (cytosol)
   Genes: bsd:BLASA_3982

12. Tryptamine:Oxygen Oxidoreductase(Deaminating), EC 1.4.3.22, 1.4.3.4, 1.4.3.6
   Tryptamine + H2O + O2 → NH3 + H2O2 + Indoleacetaldehyde  (cytosol)
   Genes: mfj:MFLOJ_47730

13. Serotonin Oxidase, EC 1.4.3.4
   Serotonin + H2O + O2 → NH3 + H2O2 + 5-Hydroxyindoleacetaldehyde  (cytosol)
   Genes: mfj:MFLOJ_47730

14. 5-Hydroxyindoleacetaldehyde:NAD+ oxidoreductase, EC 1.2.1.3
   5-Hydroxyindoleacetaldehyde + H2O + NAD ⇌ 5-Hydroxyindoleacetate + NADH + 2 H+  (cytosol)
   Genes: mfj:MFLOJ_04780 or mfj:MFLOJ_30930 or mfj:MFLOJ_22450 or mfj:MFLOJ_48630 or mao:MAP4_1485 or mfj:MFLOJ_41840 or mav:MAV_1275 or mhas:MHAS_03062 or mva:Mvan_0904 or mit:OCO_17100 or mfj:MFLOJ_32720 or mfj:MFLOJ_32170

15. 3-Hydroxykynurenamine:Oxygen Oxidoreductase(Deaminating)(Flavin-Containing), EC 1.4.3.4
   3-Hydroxykynurenamine + O2 → Quinoline-4,8-diol + NH3 + H2O2  (cytosol)
   Genes: mfj:MFLOJ_47730

16. 5-Hydroxykynurenamine:Oxygen Oxidoreductase(Deaminating)(Flavin-Containing), EC 1.4.3.4
   5-Hydroxykynurenamine + O2 → Quinoline-4,6-diol + NH3 + H2O2  (cytosol)
   Genes: mfj:MFLOJ_47730

Genes: psuu:Psuf_091820, rdi:CMV14_19440, scb:SCAB_90581, mcht:MCHIJ_22530, actw:F7P10_16085, mich:FJK98_12775, nre:BES08_20325, sld:T261_7860, lagg:B0E33_10030, mfj:MFLOJ_16190, mfj:MFLOJ_49270, mfj:MFLOJ_53670, grl:LPB144_02090, mfj:MFLOJ_04780, mfj:MFLOJ_30930, mfj:MFLOJ_22450, mfj:MFLOJ_48630, mao:MAP4_1485, mfj:MFLOJ_41840, mav:MAV_1275, mhas:MHAS_03062, mva:Mvan_0904, mit:OCO_17100, mfj:MFLOJ_32720, mfj:MFLOJ_32170, eam:EAMY_2469, boj:CBF45_12455, mpg:Theba_1320, achb:DVB37_23440, saq:Sare_4893, sufl:FIL70_14010, mfj:MFLOJ_13440, mfj:MFLOJ_04280, rsa:RSal33209_0845, nfa:NFA_27070, mfj:MFLOJ_39030, bsd:BLASA_3982, mfj:MFLOJ_47730

Subsystem: Tryptophan metabolism